A KEGG organism pathway
Organism: Dehalogenimonas sp. WBC-2 (Prokaryotes > Bacteria > Chloroflexota > Dehalogenimonas)
Projected from a reference pathway through KEGG orthologs, so not all of it need apply to this organism.

## Reaction sequence 1
(1) D-Fructose 6-phosphate + D-Glyceraldehyde 3-phosphate <=> D-Erythrose 4-phosphate + D-Xylulose 5-phosphate (R01067, EC 2.2.1.1). Catalysed by transketolase: DGWBC_0977.
(2) D-Erythrose 4-phosphate + D-Fructose 6-phosphate <=> Sedoheptulose 7-phosphate + D-Glyceraldehyde 3-phosphate. Sedoheptulose 7-phosphate + D-Glyceraldehyde 3-phosphate <=> D-Erythrose 4-phosphate + D-Fructose 6-phosphate (R08575, EC 2.2.1.2). Catalysed by transaldolase: DGWBC_1665.
(3) Sedoheptulose 7-phosphate + D-Glyceraldehyde 3-phosphate <=> D-Ribose 5-phosphate + D-Xylulose 5-phosphate (R01641, EC 2.2.1.1). Catalysed by transketolase: DGWBC_0977.
(4) D-Xylulose 5-phosphate <=> D-Ribulose 5-phosphate. D-Ribulose 5-phosphate <=> D-Xylulose 5-phosphate (R01529, EC 5.1.3.1). Catalysed by ribulose-phosphate 3-epimerase: DGWBC_0979.
(5) D-Ribulose 5-phosphate <=> D-Ribose 5-phosphate. D-Ribose 5-phosphate <=> D-Ribulose 5-phosphate (R01056, EC 5.3.1.6). Catalysed by ribose 5-phosphate isomerase B: DGWBC_0792, DGWBC_0978.

## Reaction sequence 2 (genes listed for only part of it)
(1) CO2 + D-Ribulose 1,5-bisphosphate <=> 3-Phospho-D-glycerate. Reaction R00024. No gene is listed for this step.
(2) 3-Phospho-D-glycerate <=> 3-Phospho-D-glyceroyl phosphate. Reaction R01512. No gene is listed for this step.
(3) 3-Phospho-D-glyceroyl phosphate <=> D-Glyceraldehyde 3-phosphate. D-Glyceraldehyde 3-phosphate + Orthophosphate + NAD+ <=> 3-Phospho-D-glyceroyl phosphate + NADH + H+ (R01061, EC 1.2.1.12). Catalysed by glyceraldehyde 3-phosphate dehydrogenase (phosphorylating): DGWBC_1058.
(4) D-Glyceraldehyde 3-phosphate <=> Glycerone phosphate (R01015, EC 5.3.1.1). Catalysed by triosephosphate isomerase (TIM): DGWBC_0846.
(5) D-Glyceraldehyde 3-phosphate + Glycerone phosphate <=> D-Fructose 1,6-bisphosphate. D-Fructose 1,6-bisphosphate <=> Glycerone phosphate + D-Glyceraldehyde 3-phosphate (R01068, EC 4.1.2.13). Catalysed by fructose 1,6-bisphosphate aldolase/phosphatase: DGWBC_0671.
(6) D-Fructose 1,6-bisphosphate <=> D-Fructose 6-phosphate. D-Fructose 1,6-bisphosphate + H2O <=> D-Fructose 6-phosphate + Orthophosphate (R00762, EC 3.1.3.11). Catalysed by fructose 1,6-bisphosphate aldolase/phosphatase: DGWBC_0671.
(7) D-Fructose 6-phosphate + D-Glyceraldehyde 3-phosphate <=> D-Erythrose 4-phosphate + D-Xylulose 5-phosphate. Reaction R01067 (DGWBC_0977), as in step 1 of reaction sequence 1.
(8) D-Erythrose 4-phosphate + Glycerone phosphate <=> Sedoheptulose 1,7-bisphosphate. Reaction R01829. No gene is listed for this step.
(9) From the product of step 7: D-Erythrose 4-phosphate + D-Fructose 6-phosphate <=> Sedoheptulose 7-phosphate + D-Glyceraldehyde 3-phosphate. Reaction R08575 (DGWBC_1665), as in step 2 of reaction sequence 1.
(10) From the product of step 8: Sedoheptulose 1,7-bisphosphate <=> Sedoheptulose 7-phosphate. Reaction R01845. No gene is listed for this step.
(11) Sedoheptulose 7-phosphate + D-Glyceraldehyde 3-phosphate <=> D-Ribose 5-phosphate + D-Xylulose 5-phosphate. Reaction R01641 (DGWBC_0977), as in step 3 of reaction sequence 1.
(12) D-Ribose 5-phosphate <=> D-Ribulose 5-phosphate. Reaction R01056 (DGWBC_0792, DGWBC_0978), as in step 5 of reaction sequence 1.
(13) From the product of step 11: D-Xylulose 5-phosphate <=> D-Ribulose 5-phosphate. Reaction R01529 (DGWBC_0979), as in step 4 of reaction sequence 1.
(14) D-Ribulose 5-phosphate <=> D-Ribulose 1,5-bisphosphate. Reaction R01523. No gene is listed for this step.

## Reaction sequence 3 (genes listed for only part of it)
(1) beta-D-Glucose 6-phosphate <=> D-Glucono-1,5-lactone 6-phosphate. Reaction R02736 or R10907. No gene is listed for this step.
(2) D-Glucono-1,5-lactone 6-phosphate <=> 6-Phospho-D-gluconate. Reaction R02035. No gene is listed for this step.
(3) 6-Phospho-D-gluconate <=> D-Ribulose 5-phosphate. Reaction R01528 or R10221. No gene is listed for this step.
(4) D-Ribulose 5-phosphate <=> D-Xylulose 5-phosphate. Reaction R01529 (DGWBC_0979), as in step 4 of reaction sequence 1.
(5) From the product of step 3: D-Ribulose 5-phosphate <=> D-Ribose 5-phosphate. Reaction R01056 (DGWBC_0792, DGWBC_0978), as in step 5 of reaction sequence 1.
(6) D-Ribose 5-phosphate + D-Xylulose 5-phosphate <=> Sedoheptulose 7-phosphate + D-Glyceraldehyde 3-phosphate. Reaction R01641 (DGWBC_0977), as in step 3 of reaction sequence 1.
(7) Sedoheptulose 7-phosphate + D-Glyceraldehyde 3-phosphate <=> D-Erythrose 4-phosphate + D-Fructose 6-phosphate. Reaction R08575 (DGWBC_1665), as in step 2 of reaction sequence 1.
(8) D-Erythrose 4-phosphate + D-Xylulose 5-phosphate <=> D-Fructose 6-phosphate + D-Glyceraldehyde 3-phosphate. Reaction R01067 (DGWBC_0977), as in step 1 of reaction sequence 1.
(9) D-Fructose 6-phosphate <=> alpha-D-Glucose 6-phosphate. alpha-D-Glucose 6-phosphate <=> D-Fructose 6-phosphate (R13199, EC 5.3.1.9). Catalysed by glucose/mannose-6-phosphate isomerase: DGWBC_0513.
(10) alpha-D-Glucose 6-phosphate <=> beta-D-Glucose 6-phosphate (R02739, EC 5.3.1.9). Catalysed by glucose/mannose-6-phosphate isomerase: DGWBC_0513.

## Reaction sequence 4
(1) CO2 <=> CO. CO + H2O + 2 Oxidized ferredoxin <=> CO2 + 2 Reduced ferredoxin + 2 H+ (R07157, EC 1.2.7.4). Catalysed by anaerobic carbon-monoxide dehydrogenase iron sulfur subunit: cooF (DGWBC_0687).
(2) From the substrate of step 1: CO2 <=> Formate. Formate + NADP+ <=> CO2 + NADPH + H+ (R00134, EC 1.17.1.10). Catalysed by formate dehydrogenase (NADP+) beta subunit: DGWBC_1766.
(3) Formate + Tetrahydrofolate <=> 10-Formyltetrahydrofolate. Tetrahydrofolate + Formate + ATP <=> ADP + Orthophosphate + 10-Formyltetrahydrofolate (R00943, EC 6.3.4.3). Catalysed by formate--tetrahydrofolate ligase: DGWBC_1381.
(4) 10-Formyltetrahydrofolate <=> 5,10-Methenyltetrahydrofolate. 5,10-Methenyltetrahydrofolate + H2O <=> 10-Formyltetrahydrofolate + H+ (R01655, EC 3.5.4.9). Catalysed by methylenetetrahydrofolate dehydrogenase (NADP+) / methenyltetrahydrofolate cyclohydrolase: DGWBC_1384.
(5) 5,10-Methenyltetrahydrofolate <=> 5,10-Methylenetetrahydrofolate. 5,10-Methylenetetrahydrofolate + NADP+ <=> 5,10-Methenyltetrahydrofolate + NADPH (R01220, EC 1.5.1.5). Catalysed by methylenetetrahydrofolate dehydrogenase (NADP+) / methenyltetrahydrofolate cyclohydrolase: DGWBC_1384.
(6) 5,10-Methylenetetrahydrofolate <=> 5-Methyltetrahydrofolate. 5-Methyltetrahydrofolate + NAD+ <=> 5,10-Methylenetetrahydrofolate + NADH + H+ (R07168, EC 1.5.1.54). Catalysed by methylenetetrahydrofolate reductase (NADH): DGWBC_1719.
(7) CO + 5-Methyltetrahydrofolate <=> Tetrahydrofolate + Acetyl-CoA. 5-Methyltetrahydrofolate + Co(I) corrinoid protein + H+ <=> Methyl-Co(III) corrinoid protein + Tetrahydrofolate (R02289, EC 2.1.1.258). Catalysed by 5-methyltetrahydrofolate corrinoid/iron sulfur protein methyltransferase: DGWBC_1388. Then: Acetyl-CoA + Co(I) corrinoid protein + H+ <=> CO + Methyl-Co(III) corrinoid protein + CoA (R08433, EC 2.3.1.169). Catalysed by acetyl-CoA synthase: DGWBC_1386. Alternatively: Tetrahydrofolate + Acetyl-CoA <=> 5-Methyltetrahydrofolate + CoA + CO (R10243, EC 2.1.1.258, 2.3.1.169). Catalysed by acetyl-CoA decarbonylase/synthase, CODH/ACS complex subunit gamma: DGWBC_1387; acetyl-CoA synthase: DGWBC_1386; 5-methyltetrahydrofolate corrinoid/iron sulfur protein methyltransferase: DGWBC_1388.

## Reaction sequence 5 (genes listed for only part of it)
(1) Acetyl-CoA <=> Pyruvate. 2 Reduced ferredoxin + Acetyl-CoA + CO2 + 2 H+ <=> 2 Oxidized ferredoxin + Pyruvate + CoA (R01196, EC 1.2.7.1, 1.2.7.11). Catalysed by pyruvate ferredoxin oxidoreductase alpha subunit: DGWBC_1029; pyruvate ferredoxin oxidoreductase beta subunit: DGWBC_1028; pyruvate ferredoxin oxidoreductase delta subunit: DGWBC_1030; pyruvate ferredoxin oxidoreductase gamma subunit: DGWBC_1031; 2-oxoglutarate/2-oxoacid ferredoxin oxidoreductase subunit alpha: DGWBC_1276; 2-oxoglutarate/2-oxoacid ferredoxin oxidoreductase subunit beta: DGWBC_1275.
(2) Pyruvate <=> Oxaloacetate. ATP + Pyruvate + HCO3- <=> ADP + Orthophosphate + Oxaloacetate (R00344, EC 6.4.1.1). Catalysed by pyruvate carboxylase subunit A: DGWBC_0130; pyruvate carboxylase subunit B: DGWBC_1320.
(3) Oxaloacetate <=> (S)-Malate. (S)-Malate + NAD+ <=> Oxaloacetate + NADH + H+ (R00342, EC 1.1.1.37). Catalysed by malate dehydrogenase: DGWBC_1316.
(4) (S)-Malate <=> Fumarate. (S)-Malate <=> Fumarate + H2O (R01082, EC 4.2.1.2). Catalysed by fumarate hydratase subunit alpha: DGWBC_1314; fumarate hydratase subunit beta: DGWBC_1313.
(5) Fumarate <=> Succinate. Reaction R10660. No gene is listed for this step.
(6) Succinate <=> Succinyl-CoA. Reaction R00405. No gene is listed for this step.
(7) Succinyl-CoA <=> 2-Oxoglutarate. 2 Reduced ferredoxin + Succinyl-CoA + CO2 + 2 H+ <=> 2 Oxidized ferredoxin + 2-Oxoglutarate + CoA (R01197, EC 1.2.7.11, 1.2.7.3). Catalysed by 2-oxoglutarate/2-oxoacid ferredoxin oxidoreductase subunit alpha: DGWBC_1276; 2-oxoglutarate/2-oxoacid ferredoxin oxidoreductase subunit beta: DGWBC_1275.

## Reaction sequence 6 (genes listed for only part of it)
(1) L-Aspartate <=> 4-Phospho-L-aspartate. ATP + L-Aspartate <=> ADP + 4-Phospho-L-aspartate (R00480, EC 2.7.2.4). Catalysed by aspartate kinase: DGWBC_0149.
(2) 4-Phospho-L-aspartate <=> L-Aspartate 4-semialdehyde. L-Aspartate 4-semialdehyde + Orthophosphate + NADP+ <=> 4-Phospho-L-aspartate + NADPH + H+ (R02291, EC 1.2.1.11). Catalysed by aspartate-semialdehyde dehydrogenase: DGWBC_1108.
(3) L-Aspartate 4-semialdehyde <=> L-2,4-Diaminobutanoate. L-Glutamate + L-Aspartate 4-semialdehyde <=> 2-Oxoglutarate + L-2,4-Diaminobutanoate (R06977, EC 2.6.1.76). Catalysed by diaminobutyrate-2-oxoglutarate transaminase: DGWBC_0034.
(4) L-2,4-Diaminobutanoate <=> N(gamma)-Acetyldiaminobutyrate. L-2,4-Diaminobutanoate + Acetyl-CoA <=> N(gamma)-Acetyldiaminobutyrate + CoA (R06978, EC 2.3.1.178). Catalysed by L-2,4-diaminobutyric acid acetyltransferase: DGWBC_0033.
(5) N(gamma)-Acetyldiaminobutyrate <=> Ectoine. Reaction R06979. No gene is listed for this step.

## Further reactions
2-Hydroxymuconate <=> gamma-Oxalocrotonate (R03966, EC 5.3.2.6). Catalysed by 4-oxalocrotonate tautomerase: DGWBC_1425.
2-Hydroxy-5-methyl-cis,cis-muconate <=> 2-Oxo-5-methyl-cis-muconate (R05389, EC 5.3.2.6). Catalysed by 4-oxalocrotonate tautomerase: DGWBC_1425.
Pyruvate <=> Phosphoenolpyruvate. ATP + Pyruvate + H2O <=> AMP + Phosphoenolpyruvate + Orthophosphate (R00199, EC 2.7.9.2). Catalysed by pyruvate, water dikinase: DGWBC_1038.
Oxaloacetate + Acetyl-CoA <=> Citrate. Citrate + CoA <=> Acetyl-CoA + H2O + Oxaloacetate (R00351, EC 2.3.3.3). Catalysed by citrate (Re)-synthase: DGWBC_1793.
2-Oxoglutarate <=> L-Glutamate. L-Glutamate + NADP+ + H2O <=> 2-Oxoglutarate + Ammonia + NADPH + H+ (R00248, EC 1.4.1.13). Catalysed by glutamate synthase (NADPH) small chain: DGWBC_0167.
L-Lysine <=> D-Lysine (R00460, EC 5.1.1.10). Catalysed by amino-acid racemase: DGWBC_0244.
Glycine <=> L-Serine. 5,10-Methylenetetrahydrofolate + Glycine + H2O <=> Tetrahydrofolate + L-Serine (R00945, EC 2.1.2.1). Catalysed by glycine hydroxymethyltransferase: DGWBC_1364.
D-Glycerate <=> 2-Phospho-D-glycerate. D-Glycerate + ATP <=> 2-Phospho-D-glycerate + ADP (R08572, EC 2.7.1.165). Catalysed by glycerate 2-kinase: DGWBC_0712.
2-Phospho-D-glycerate <=> Phosphoenolpyruvate. 2-Phospho-D-glycerate <=> Phosphoenolpyruvate + H2O (R00658, EC 4.2.1.11). Catalysed by enolase 1/2/3: DGWBC_1055.
CO2 <=> Formylmethanofuran. Formylmethanofuran + 2 Oxidized ferredoxin + H2O <=> Methanofuran + 2 Reduced ferredoxin + CO2 + 2 H+ (R03015, EC 1.2.7.12). Catalysed by formylmethanofuran dehydrogenase subunit E: DGWBC_0548.
Coenzyme M 7-mercaptoheptanoylthreonine-phosphate heterodisulfide <=> Coenzyme B + Coenzyme M. Coenzyme B + Coenzyme M + 2 Oxidized ferredoxin <=> Coenzyme M 7-mercaptoheptanoylthreonine-phosphate heterodisulfide + 2 Reduced ferredoxin + 2 H+ (R11931, EC 1.8.7.3). Catalysed by heterodisulfide reductase subunit A2: DGWBC_1397, DGWBC_1418; heterodisulfide reductase subunit B2: DGWBC_1419; heterodisulfide reductase subunit C2: DGWBC_1420.
Coenzyme M 7-mercaptoheptanoylthreonine-phosphate heterodisulfide <=> Coenzyme B + Coenzyme M. Coenzyme B + Coenzyme M + 2 Coenzyme F420 + 2 Reduced ferredoxin + 2 H+ <=> Coenzyme M 7-mercaptoheptanoylthreonine-phosphate heterodisulfide + 2 Reduced coenzyme F420 + 2 Oxidized ferredoxin (R11928, EC 1.8.98.4). Catalysed by heterodisulfide reductase subunit A2: DGWBC_1397, DGWBC_1418; heterodisulfide reductase subunit B2: DGWBC_1419; heterodisulfide reductase subunit C2: DGWBC_1420.
Coenzyme M 7-mercaptoheptanoylthreonine-phosphate heterodisulfide <=> Coenzyme B + Coenzyme M. Coenzyme B + Coenzyme M + 2 Reduced ferredoxin + 2 H+ <=> Coenzyme M 7-mercaptoheptanoylthreonine-phosphate heterodisulfide + 2 Oxidized ferredoxin + 2 Hydrogen (R11943, EC 1.8.98.5). Catalysed by heterodisulfide reductase subunit A2: DGWBC_1397, DGWBC_1418; heterodisulfide reductase subunit B2: DGWBC_1419; heterodisulfide reductase subunit C2: DGWBC_1420; F420-non-reducing hydrogenase large subunit: DGWBC_1414; F420-non-reducing hydrogenase iron-sulfur subunit: DGWBC_1417; F420-non-reducing hydrogenase small subunit: DGWBC_1415.
Coenzyme M 7-mercaptoheptanoylthreonine-phosphate heterodisulfide <=> Coenzyme B + Coenzyme M. Coenzyme B + Coenzyme M + 2 Reduced ferredoxin + 2 CO2 + 2 H+ <=> Coenzyme M 7-mercaptoheptanoylthreonine-phosphate heterodisulfide + 2 Oxidized ferredoxin + 2 Formate (R11944, EC 1.8.98.6). Catalysed by heterodisulfide reductase subunit A2: DGWBC_1397, DGWBC_1418; heterodisulfide reductase subunit B2: DGWBC_1419; heterodisulfide reductase subunit C2: DGWBC_1420; F420-non-reducing hydrogenase iron-sulfur subunit: DGWBC_1417.
Acetate <=> Acetyl-CoA. ATP + Acetate + CoA <=> AMP + Diphosphate + Acetyl-CoA (R00235, EC 6.2.1.1). Catalysed by acetyl-CoA synthetase: DGWBC_0674.
Acetyl-CoA <=> 5-Methyl-5,6,7,8-tetrahydromethanopterin. Acetyl-CoA + 5,6,7,8-Tetrahydromethanopterin <=> CoA + 5-Methyl-5,6,7,8-tetrahydromethanopterin + CO (R09096). Catalysed by acetyl-CoA decarbonylase/synthase, CODH/ACS complex subunit gamma: DGWBC_1387.
(2R)-3-Sulfolactate <=> 3-Sulfopyruvate. (2R)-3-Sulfolactate + NAD+ <=> 3-Sulfopyruvate + NADH + H+ (R07136, EC 1.1.1.37). Catalysed by malate dehydrogenase: DGWBC_1316.
D-Fructose 6-phosphate <=> D-Fructose 1,6-bisphosphate. ATP + D-Fructose 6-phosphate <=> ADP + D-Fructose 1,6-bisphosphate (R00756, EC 2.7.1.11). Catalysed by 6-phosphofructokinase 1: DGWBC_1192.
CO <=> Acetyl-CoA. Acetyl-CoA + Tetrahydrosarcinapterin <=> CoA + 5-Methyl-H4SPT + CO (R10219). Catalysed by acetyl-CoA decarbonylase/synthase, CODH/ACS complex subunit gamma: DGWBC_1387.
Acetate <=> Acetyl-CoA. ATP + Acetate + CoA <=> ADP + Acetyl-CoA + Orthophosphate (R00229, EC 6.2.1.13). Catalysed by acetate---CoA ligase (ADP-forming): DGWBC_1279.
Acetylene <=> Ethylene. Acetylene + Reduced ferredoxin + 2 H+ + ATP + H2O <=> Ethylene + Oxidized ferredoxin + ADP + Orthophosphate (R05496, EC 1.18.6.1). Catalysed by nitrogenase molybdenum-iron protein alpha chain: DGWBC_0607; nitrogenase iron protein NifH: nifH (DGWBC_0610); nitrogenase molybdenum-iron protein beta chain: DGWBC_0606.
Pyruvate <=> Phosphoenolpyruvate. ATP + Pyruvate <=> ADP + Phosphoenolpyruvate (R00200, EC 2.7.1.40). Catalysed by pyruvate kinase: DGWBC_1164.
L-Glutamate <=> L-Glutamine. 2 L-Glutamate + NADP+ <=> L-Glutamine + 2-Oxoglutarate + NADPH + H+ (R00114, EC 1.4.1.13). Catalysed by glutamate synthase (NADPH) small chain: DGWBC_0167.
L-Glutamate <=> L-Glutamyl-tRNA(Glu). tRNA(Glu) + L-Glutamate + ATP <=> L-Glutamyl-tRNA(Glu) + Diphosphate + AMP (R05578, EC 6.1.1.17). Catalysed by glutamyl-tRNA synthetase: DGWBC_0250.
Isocitrate <=> 2-Oxoglutarate. Isocitrate + NAD+ <=> 2-Oxoglutarate + CO2 + NADH + H+ (R00709, EC 1.1.1.41). Catalysed by isocitrate dehydrogenase (NAD+): DGWBC_1317.
3-Phospho-D-glycerate <=> 3-Phosphonooxypyruvate. 3-Phospho-D-glycerate + NAD+ <=> 3-Phosphonooxypyruvate + NADH + H+ (R01513, EC 1.1.1.95). Catalysed by D-3-phosphoglycerate dehydrogenase / 2-oxoglutarate reductase: DGWBC_1098.
Glycerone phosphate <=> Methylglyoxal. Glycerone phosphate <=> Methylglyoxal + Orthophosphate (R01016, EC 4.2.3.3). Catalysed by methylglyoxal synthase: DGWBC_0105.
D-Ribose 5-phosphate <=> 5-Phospho-alpha-D-ribose 1-diphosphate. ATP + D-Ribose 5-phosphate <=> AMP + 5-Phospho-alpha-D-ribose 1-diphosphate (R01049, EC 2.7.6.1). Catalysed by ribose-phosphate pyrophosphokinase: DGWBC_1365.
L-Serine <=> O-Acetyl-L-serine. L-Serine + Acetyl-CoA <=> O-Acetyl-L-serine + CoA (R00586, EC 2.3.1.30). Catalysed by serine O-acetyltransferase: DGWBC_1601.
Hydrogen sulfide + O-Acetyl-L-serine <=> Acetate + L-Cysteine. O-Acetyl-L-serine + Hydrogen sulfide <=> L-Cysteine + Acetate (R00897, EC 2.5.1.47). Catalysed by cysteine synthase: DGWBC_0013, DGWBC_1282.
L-Serine <=> 5,10-Methylenetetrahydromethanopterin. L-Serine + 5,6,7,8-Tetrahydromethanopterin <=> 5,10-Methylenetetrahydromethanopterin + Glycine + H2O (R09099, EC 2.1.2.1). Catalysed by glycine hydroxymethyltransferase: DGWBC_1364.
2-Phospho-D-glycerate <=> 3-Phospho-D-glycerate (R01518, EC 5.4.2.12). Catalysed by 2,3-bisphosphoglycerate-independent phosphoglycerate mutase: DGWBC_0152, DGWBC_0847.
alpha-D-Glucose 6-phosphate <=> beta-D-Fructose 6-phosphate (R02740, EC 5.3.1.9). Catalysed by glucose/mannose-6-phosphate isomerase: DGWBC_0513.
Formate <=> CO2. Formate + NAD+ <=> H+ + CO2 + NADH (R00519, EC 1.17.1.9). Catalysed by formate dehydrogenase iron-sulfur subunit: DGWBC_0128.
Formylmethanofuran <=> Formate. Formylmethanofuran + H2O <=> Formate + Methanofuran (R08060, EC 1.2.7.12). Catalysed by formylmethanofuran dehydrogenase subunit E: DGWBC_0548.
Coenzyme F420 <=> Reduced coenzyme F420. Coenzyme F420 + Hydrogen <=> Reduced coenzyme F420 (R03025, EC 1.12.98.1). Catalysed by coenzyme F420 hydrogenase subunit delta: DGWBC_1413.
2-Dehydro-3-deoxy-D-gluconate <=> (4S)-4,6-Dihydroxy-2,5-dioxohexanoate. 2-Dehydro-3-deoxy-D-gluconate + NAD+ <=> (4S)-4,6-Dihydroxy-2,5-dioxohexanoate + NADH + H+ (R01542, EC 1.1.1.127). Catalysed by 2-dehydro-3-deoxy-D-gluconate 5-dehydrogenase: DGWBC_1246.
L-Aspartate 4-semialdehyde <=> (2S,4S)-4-Hydroxy-2,3,4,5-tetrahydrodipicolinate. L-Aspartate 4-semialdehyde + Pyruvate <=> (2S,4S)-4-Hydroxy-2,3,4,5-tetrahydrodipicolinate + H2O (R10147, EC 4.3.3.7). Catalysed by 4-hydroxy-tetrahydrodipicolinate synthase: DGWBC_1107.
Ammonia <=> L-Glutamine. ATP + L-Glutamate + Ammonia <=> ADP + Orthophosphate + L-Glutamine (R00253, EC 6.3.1.2). Catalysed by glutamine synthetase: glnN (DGWBC_0695), DGWBC_0702, DGWBC_0704.
Nitrogen <=> Ammonia. 16 ATP + Nitrogen + 8 Reduced ferredoxin + 8 H+ + 16 H2O <=> 16 Orthophosphate + 16 ADP + 8 Oxidized ferredoxin + 2 Ammonia + Hydrogen (R05185, EC 1.18.6.1). Catalysed by nitrogenase molybdenum-iron protein alpha chain: DGWBC_0607; nitrogenase iron protein NifH: nifH; nitrogenase molybdenum-iron protein beta chain: DGWBC_0606.
D-Glucose 1-phosphate <=> UDP-glucose. UTP + D-Glucose 1-phosphate <=> Diphosphate + UDP-glucose (R00289, EC 2.7.7.9). Catalysed by UTP--glucose-1-phosphate uridylyltransferase: DGWBC_0218.
D-Fructose 1-phosphate <=> Glycerone phosphate. D-Fructose 1-phosphate <=> Glycerone phosphate + D-Glyceraldehyde (R02568, EC 4.1.2.13). Catalysed by fructose 1,6-bisphosphate aldolase/phosphatase: DGWBC_0671.
beta-D-Glucose <=> beta-D-Glucose 6-phosphate. ATP + beta-D-Glucose <=> ADP + beta-D-Glucose 6-phosphate (R01600, EC 2.7.1.2). Catalysed by glucokinase: DGWBC_0219.
alpha-D-Glucose <=> alpha-D-Glucose 6-phosphate. ATP + alpha-D-Glucose <=> ADP + alpha-D-Glucose 6-phosphate (R01786, EC 2.7.1.2). Catalysed by glucokinase: DGWBC_0219.
O-Phospho-L-homoserine <=> L-Threonine. O-Phospho-L-homoserine + H2O <=> L-Threonine + Orthophosphate (R01466, EC 4.2.3.1). Catalysed by threonine synthase: DGWBC_0660.
L-Threonine <=> Glycine. L-Threonine <=> Glycine + Acetaldehyde (R00751, EC 4.1.2.48). Catalysed by threonine aldolase: DGWBC_0102.
L-Homoserine <=> L-Aspartate 4-semialdehyde. L-Homoserine + NAD+ <=> L-Aspartate 4-semialdehyde + NADH + H+ (R01773, EC 1.1.1.3). Catalysed by homoserine dehydrogenase: DGWBC_0661.
L-Homoserine <=> L-Aspartate 4-semialdehyde. L-Homoserine + NADP+ <=> L-Aspartate 4-semialdehyde + NADPH + H+ (R01775, EC 1.1.1.3). Catalysed by homoserine dehydrogenase: DGWBC_0661.
L-Homoserine <=> O-Succinyl-L-homoserine. Succinyl-CoA + L-Homoserine <=> CoA + O-Succinyl-L-homoserine (R01777, EC 2.3.1.46). Catalysed by homoserine O-acetyltransferase/O-succinyltransferase: DGWBC_0011.
LL-2,6-Diaminoheptanedioate <=> meso-2,6-Diaminoheptanedioate (R02735, EC 5.1.1.7). Catalysed by diaminopimelate epimerase: DGWBC_0844.
meso-2,6-Diaminoheptanedioate <=> L-Lysine. meso-2,6-Diaminoheptanedioate <=> L-Lysine + CO2 (R00451, EC 4.1.1.20). Catalysed by diaminopimelate decarboxylase: DGWBC_0823.
L-Fuculose 1-phosphate <=> (S)-Lactaldehyde + Glycerone phosphate. L-Fuculose 1-phosphate <=> Glycerone phosphate + (S)-Lactaldehyde (R02262, EC 4.1.2.17). Catalysed by L-fuculose-phosphate aldolase: DGWBC_0196.
D-Allose 6-phosphate <=> D-Allulose 6-phosphate (R09030, EC 5.3.1.6). Catalysed by ribose 5-phosphate isomerase B: DGWBC_0792, DGWBC_0978.
2,3,4,5-Tetrahydrodipicolinate <=> (2S,4S)-4-Hydroxy-2,3,4,5-tetrahydrodipicolinate. 2,3,4,5-Tetrahydrodipicolinate + NAD+ + H2O <=> (2S,4S)-4-Hydroxy-2,3,4,5-tetrahydrodipicolinate + NADH + H+ (R04198, EC 1.17.1.8). Catalysed by 4-hydroxy-tetrahydrodipicolinate reductase: DGWBC_1109.
2,3,4,5-Tetrahydrodipicolinate <=> (2S,4S)-4-Hydroxy-2,3,4,5-tetrahydrodipicolinate. 2,3,4,5-Tetrahydrodipicolinate + NADP+ + H2O <=> (2S,4S)-4-Hydroxy-2,3,4,5-tetrahydrodipicolinate + NADPH + H+ (R04199, EC 1.17.1.8). Catalysed by 4-hydroxy-tetrahydrodipicolinate reductase: DGWBC_1109.
N-Succinyl-LL-2,6-diaminoheptanedioate <=> N-Succinyl-2-L-amino-6-oxoheptanedioate. N-Succinyl-LL-2,6-diaminoheptanedioate + 2-Oxoglutarate <=> N-Succinyl-2-L-amino-6-oxoheptanedioate + L-Glutamate (R04475, EC 2.6.1.17). Catalysed by acetylornithine/N-succinyldiaminopimelate aminotransferase: DGWBC_1198.
2,4-Diamino-6-nitrotoluene <=> 2,4-Diamino-6-hydroxylaminotoluene (R08034, EC 1.12.99.6, 1.2.7.1). Catalysed by pyruvate ferredoxin oxidoreductase alpha subunit: DGWBC_1029; pyruvate ferredoxin oxidoreductase beta subunit: DGWBC_1028; pyruvate ferredoxin oxidoreductase delta subunit: DGWBC_1030; pyruvate ferredoxin oxidoreductase gamma subunit: DGWBC_1031; anaerobic carbon-monoxide dehydrogenase iron sulfur subunit: cooF; hydrogenase small subunit: DGWBC_0127, DGWBC_0299.

This pathway is Microbial metabolism in diverse environments - Dehalogenimonas sp. WBC-2.
KEGG pathway dew01120
Class: Pathway map

## Modules complete in this genome
Pentose phosphate pathway, non-oxidative phase, fructose-6P => ribose-5P (M00007)
Nitrogen fixation, nitrogen => ammonia (M00175)

## Related pathways
Glycolysis / Gluconeogenesis; Citrate cycle (TCA cycle); Pentose phosphate pathway; Fructose and mannose metabolism; Purine metabolism; Glycine, serine and threonine metabolism; Lysine biosynthesis; Lysine degradation; Phenylalanine metabolism; Inositol phosphate metabolism; Pyruvate metabolism; Glyoxylate and dicarboxylate metabolism; Nitrotoluene degradation; Methane metabolism; Carbon fixation by Calvin cycle; Other carbon fixation pathways; Vitamin B6 metabolism; Nicotinate and nicotinamide metabolism; Nitrogen metabolism; Sulfur metabolism
